# Cardiolipin Biosynthesis CL(18:0/18:3(9Z,12Z,15Z)/20:0/20:3(8Z,11Z,14Z)) (SMP0084668, PW085686)

Organism: Caenorhabditis elegans
Category: Metabolite Pathway / Metabolic

## Description
Cardiolipin (CL) is an important component of the inner mitochondrial membrane where it constitutes about 20% of the total lipid composition. It is essential for the optimal function of numerous enzymes that are involved in mitochondrial energy metabolism (Wikipedia). Cardiolipin biosynthesis occurs mainly in the mitochondria, but there also exists an alternative synthesis route for CDP-diacylglycerol that takes place in the endoplasmic reticulum. This second route may supplement this pathway. All membrane-localized enzymes are coloured dark green in the image. First, dihydroxyacetone phosphate (or glycerone phosphate) from glycolysis is used by the cytosolic enzyme glycerol-3-phosphate dehydrogenase [NAD(+)] to synthesize sn-glycerol 3-phosphate. Second, the mitochondrial outer membrane enzyme glycerol-3-phosphate acyltransferase esterifies an acyl-group to the sn-1 position of sn-glycerol 3-phosphate to form 1-acyl-sn-glycerol 3-phosphate (lysophosphatidic acid or LPA). Third, the enzyme 1-acyl-sn-glycerol-3-phosphate acyltransferase converts LPA into phosphatidic acid (PA or 1,2-diacyl-sn-glycerol 3-phosphate) by esterifying an acyl-group to the sn-2 position of the glycerol backbone. PA is then transferred to the inner mitochondrial membrane to continue cardiolipin synthesis. Fourth, magnesium-dependent phosphatidate cytidylyltransferase catalyzes the conversion of PA into CDP-diacylglycerol. Fifth, CDP-diacylglycerol--glycerol-3-phosphate 3-phosphatidyltransferase synthesizes phosphatidylglycerophosphate (PGP). Sixth, phosphatidylglycerophosphatase and protein-tyrosine phosphatase dephosphorylates PGP to form phosphatidylglycerol (PG). Last, cardiolipin synthase catalyzes the synthesis of cardiolipin by transferring a phosphatidyl group from a second CDP-diacylglycerol to PG.

## Proteins
Probable glycerol-3-phosphate dehydrogenase 2 (gpdh-2, P34517); Probable cardiolipin synthase (CMP-forming) (crls-1, O01916); Uncharacterized protein (F13D11.3, Q19388); CDP-diacylglycerol--glycerol-3-phosphate 3-phosphatidyltransferase (pgs-1, Q9BL79); Phosphatidate cytidylyltransferase (cdgs-1, P53439); Putative 1-acyl-sn-glycerol-3-phosphate acyltransferase acl-1 (acl-1, Q93841); Probable glycerol-3-phosphate acyltransferase, mitochondrial (acl-6, Q22949)

## Metabolites
CDP-DG(18:0/18:3(9Z,12Z,15Z)); CDP-DG(20:0/20:3(8Z,11Z,14Z)); CL(18:0/18:3(9Z,12Z,15Z)/20:0/20:3(8Z,11Z,14Z)); Coenzyme A; Cytidine monophosphate; Cytidine triphosphate; Dihydroxyacetone phosphate; Glycerol 3-phosphate; Hydrogen Ion; LPA(18:0/0:0); NAD; NADH; PA(18:0/18:3(9Z,12Z,15Z)); PG(18:0/18:3(9Z,12Z,15Z)); PGP(18:0/18:3(9Z,12Z,15Z)); Phosphate; Pyrophosphate; Stearoyl-CoA; Water; alpha-Linolenoyl-CoA

## Reactions
1. NADH + Dihydroxyacetone phosphate + Hydrogen Ion => NAD + Glycerol 3-phosphate; catalysed by Glycerol-3-phosphate dehydrogenase [NAD(+)], cytoplasmic (gpdh-2)
2. Stearoyl-CoA + Glycerol 3-phosphate => Coenzyme A + LPA(18:0/0:0); catalysed by Probable glycerol-3-phosphate acyltransferase, mitochondrial (acl-6)
3. LPA(18:0/0:0) + alpha-Linolenoyl-CoA => Coenzyme A + PA(18:0/18:3(9Z,12Z,15Z)); catalysed by Putative 1-acyl-sn-glycerol-3-phosphate acyltransferase acl-1 (acl-1)
4. Transport: PA(18:0/18:3(9Z,12Z,15Z)) [Mitochondrial Outer Membrane] => PA(18:0/18:3(9Z,12Z,15Z)) [Mitochondrial Inner Membrane]
5. PA(18:0/18:3(9Z,12Z,15Z)) + Cytidine triphosphate => CDP-DG(18:0/18:3(9Z,12Z,15Z)) + Pyrophosphate; catalysed by Phosphatidate cytidylyltransferase (cdgs-1); EC 2.7.7.41
6. CDP-DG(18:0/18:3(9Z,12Z,15Z)) + Glycerol 3-phosphate => Cytidine monophosphate + PGP(18:0/18:3(9Z,12Z,15Z)); catalysed by CDP-diacylglycerol--glycerol-3-phosphate 3-phosphatidyltransferase (pgs-1); EC 2.7.8.5
7. Water + PGP(18:0/18:3(9Z,12Z,15Z)) => Phosphate + PG(18:0/18:3(9Z,12Z,15Z)); catalysed by Uncharacterized protein (F13D11.3)
8. CDP-DG(20:0/20:3(8Z,11Z,14Z)) + PG(18:0/18:3(9Z,12Z,15Z)) => Cytidine monophosphate + CL(18:0/18:3(9Z,12Z,15Z)/20:0/20:3(8Z,11Z,14Z)); catalysed by Probable cardiolipin synthase (CMP-forming) (crls-1)

## Linked pathways
Glycolysis via Dihydroxyacetone phosphate

## References
PMID 22409430, PMID 28978773, PMID 26121959, PMID 7906398, PMID 9851916, PMID 24449268